A KEGG organism pathway
Organism: Pelodictyon phaeoclathratiforme (Prokaryotes > Bacteria > Chlorobiota > Pelodictyon)
Projected from a reference pathway through KEGG orthologs, so not all of it need apply to this organism.

Reaction sequence 1:
1) Sedoheptulose 7-phosphate <=> D-glycero-beta-D-manno-Heptose 7-phosphate (R05645, EC 5.3.1.28). Catalysed by D-sedoheptulose 7-phosphate isomerase: Ppha_2710.
2) D-glycero-beta-D-manno-Heptose 7-phosphate => D-glycero-beta-D-manno-Heptose 1,7-bisphosphate. ATP + D-glycero-beta-D-manno-Heptose 7-phosphate <=> ADP + D-glycero-beta-D-manno-Heptose 1,7-bisphosphate (R05646, EC 2.7.1.167). Catalysed by D-glycero-beta-D-manno-heptose-7-phosphate kinase: Ppha_1494.
3) D-glycero-beta-D-manno-Heptose 1,7-bisphosphate => D-glycero-beta-D-manno-Heptose 1-phosphate. D-glycero-beta-D-manno-Heptose 1,7-bisphosphate + H2O <=> D-glycero-beta-D-manno-Heptose 1-phosphate + Orthophosphate (R05647, EC 3.1.3.82). Catalysed by D-glycero-D-manno-heptose 1,7-bisphosphate phosphatase: Ppha_0331.
4) D-glycero-beta-D-manno-Heptose 1-phosphate => ADP-D-glycero-beta-D-manno-heptose. ATP + D-glycero-beta-D-manno-Heptose 1-phosphate <=> Diphosphate + ADP-D-glycero-beta-D-manno-heptose (R05644, EC 2.7.7.70). Catalysed by D-glycero-beta-D-manno-heptose 1-phosphate adenylyltransferase: Ppha_2602.
5) ADP-D-glycero-beta-D-manno-heptose <=> ADP-L-glycero-beta-D-manno-heptose (R05176, EC 5.1.3.20). Catalysed by ADP-L-glycero-D-manno-heptose 6-epimerase: Ppha_1153.

Reaction sequence 2:
1) D-Ribulose 5-phosphate => D-Arabinose 5-phosphate. D-Arabinose 5-phosphate <=> D-Ribulose 5-phosphate (R01530, EC 5.3.1.13). Catalysed by arabinose-5-phosphate isomerase: Ppha_0436.
2) D-Arabinose 5-phosphate => 3-Deoxy-D-manno-octulosonate 8-phosphate. 3-Deoxy-D-manno-octulosonate 8-phosphate + Orthophosphate <=> Phosphoenolpyruvate + D-Arabinose 5-phosphate + H2O (R03254, EC 2.5.1.55). Catalysed by 2-dehydro-3-deoxyphosphooctonate aldolase (KDO 8-P synthase): Ppha_2811.
3) 3-Deoxy-D-manno-octulosonate 8-phosphate => 3-Deoxy-D-manno-octulosonate. 3-Deoxy-D-manno-octulosonate 8-phosphate + H2O <=> 3-Deoxy-D-manno-octulosonate + Orthophosphate (R03350, EC 3.1.3.45). Catalysed by 3-deoxy-D-manno-octulosonate 8-phosphate phosphatase (KDO 8-P phosphatase): Ppha_1575, Ppha_2810.
4) 3-Deoxy-D-manno-octulosonate => CMP-3-deoxy-D-manno-octulosonate. CTP + 3-Deoxy-D-manno-octulosonate <=> Diphosphate + CMP-3-deoxy-D-manno-octulosonate (R03351, EC 2.7.7.38). Catalysed by 3-deoxy-manno-octulosonate cytidylyltransferase (CMP-KDO synthetase): Ppha_2414.

Reaction sequence 3:
1) D-Glucose 1-phosphate => dTDP-glucose. dTTP + D-Glucose 1-phosphate <=> Diphosphate + dTDP-glucose (R02328, EC 2.7.7.24). Catalysed by glucose-1-phosphate thymidylyltransferase: Ppha_2093, Ppha_2300.
2) dTDP-glucose => dTDP-4-oxo-6-deoxy-D-glucose. dTDP-glucose <=> dTDP-4-oxo-6-deoxy-D-glucose + H2O (R06513, EC 4.2.1.46). Catalysed by dTDP-glucose 4,6-dehydratase: Ppha_2291.
3) dTDP-4-oxo-6-deoxy-D-glucose <=> dTDP-4-dehydro-beta-L-rhamnose (R06514, EC 5.1.3.13). Catalysed by dTDP-4-dehydrorhamnose 3,5-epimerase: Ppha_2299.
4) dTDP-4-dehydro-beta-L-rhamnose => dTDP-L-rhamnose. dTDP-L-rhamnose + NADP+ <=> dTDP-4-dehydro-beta-L-rhamnose + NADPH + H+ (R02777, EC 1.1.1.133). Catalysed by dTDP-4-dehydrorhamnose reductase: Ppha_2292.

Reaction sequence 4:
1) UDP-N-acetyl-alpha-D-glucosamine => UDP-2-acetamido-2,6-dideoxy-beta-L-arabino-hexos-4-ulose. UDP-N-acetyl-alpha-D-glucosamine <=> UDP-2-acetamido-2,6-dideoxy-beta-L-arabino-hexos-4-ulose + H2O (R09697, EC 4.2.1.115). Catalysed by UDP-N-acetylglucosamine 4,6-dehydratase: Ppha_0558.
2) UDP-2-acetamido-2,6-dideoxy-beta-L-arabino-hexos-4-ulose <=> UDP-2-acetamido-2,6-dideoxy-beta-L-lyxo-4-hexulose (R12553, EC 1.1.1.367). Catalysed by UDP-2-acetamido-2,6-beta-L-arabino-hexul-4-ose reductase: Ppha_0559.
3) UDP-2-acetamido-2,6-dideoxy-beta-L-lyxo-4-hexulose => UDP-2-acetamido-2,6-dideoxy-beta-L-talose. UDP-2-acetamido-2,6-dideoxy-beta-L-lyxo-4-hexulose + NADPH + H+ <=> UDP-2-acetamido-2,6-dideoxy-beta-L-talose + NADP+ (R12552, EC 1.1.1.367). Catalysed by UDP-2-acetamido-2,6-beta-L-arabino-hexul-4-ose reductase: Ppha_0559.
4) UDP-2-acetamido-2,6-dideoxy-beta-L-talose <=> UDP-N-acetyl-beta-L-fucosamine (R10676, EC 5.1.3.28). Catalysed by UDP-N-acetyl-L-fucosamine synthase: Ppha_0560.

Reaction sequence 5:
1) UDP-N-acetyl-alpha-D-glucosamine => UDP-2-acetamido-4-dehydro-2,6-dideoxyglucose. UDP-N-acetyl-alpha-D-glucosamine <=> UDP-2-acetamido-4-dehydro-2,6-dideoxyglucose + H2O (R10266, EC 4.2.1.135). Catalysed by UDP-N-acetylglucosamine 4,6-dehydratase: Ppha_0520.
2) UDP-2-acetamido-4-dehydro-2,6-dideoxyglucose => UDP-2-acetamido-2,6-dideoxy-alpha-D-glucose. UDP-2-acetamido-4-dehydro-2,6-dideoxyglucose + NADPH + H+ <=> UDP-2-acetamido-2,6-dideoxy-alpha-D-glucose + NADP+ (R12556, EC 1.1.1.426). Catalysed by UDP-N-acetyl-alpha-D-quinovosamine dehydrogenase: Ppha_0568. Alternatively: UDP-2-acetamido-4-dehydro-2,6-dideoxyglucose + NADH + H+ <=> UDP-2-acetamido-2,6-dideoxy-alpha-D-glucose + NAD+ (R12760, EC 1.1.1.426). Catalysed by UDP-N-acetyl-alpha-D-quinovosamine dehydrogenase: Ppha_0568.

Reaction sequence 6:
1) D-Fructose 6-phosphate <=> D-Mannose 6-phosphate. D-Mannose 6-phosphate <=> D-Fructose 6-phosphate (R00772, EC 5.3.1.8). Catalysed by mannose-1-phosphate guanylyltransferase / mannose-6-phosphate isomerase: Ppha_2289.
2) D-Mannose 6-phosphate <=> D-Mannose 1-phosphate (R01818, EC 5.4.2.8). Catalysed by phosphomannomutase: Ppha_0423.
3) D-Mannose 1-phosphate => GDP-mannose. GTP + D-Mannose 1-phosphate <=> Diphosphate + GDP-mannose (R00885, EC 2.7.7.13). Catalysed by mannose-1-phosphate guanylyltransferase: Ppha_2761; mannose-1-phosphate guanylyltransferase: Ppha_0319; mannose-1-phosphate guanylyltransferase / mannose-6-phosphate isomerase: Ppha_2289.

Reaction sequence 7:
1) GDP-mannose => GDP-4-dehydro-6-deoxy-D-mannose. GDP-mannose <=> GDP-4-dehydro-6-deoxy-D-mannose + H2O (R00888, EC 4.2.1.47). Catalysed by GDPmannose 4,6-dehydratase: Ppha_0571, Ppha_0589.
2) GDP-4-dehydro-6-deoxy-D-mannose => GDP-L-fucose. GDP-L-fucose + NADP+ <=> GDP-4-dehydro-6-deoxy-D-mannose + NADPH + H+ (R05692, EC 1.1.1.271). Catalysed by GDP-L-fucose synthase: Ppha_0570.

Reaction sequence 8:
1) UDP-glucose => UDP-glucuronate. UDP-glucose + H2O + 2 NAD+ <=> UDP-glucuronate + 2 NADH + 2 H+ (R00286, EC 1.1.1.22). Catalysed by UDPglucose 6-dehydrogenase: Ppha_1502.
2) UDP-glucuronate <=> UDP-D-galacturonate (R01385, EC 5.1.3.6). Catalysed by UDP-glucuronate 4-epimerase: Ppha_1748.

Reaction sequence 9 (genes listed for only part of it):
1) D-Fructose 6-phosphate => D-Glucosamine 6-phosphate. L-Glutamine + D-Fructose 6-phosphate <=> L-Glutamate + D-Glucosamine 6-phosphate (R00768, EC 2.6.1.16). Catalysed by glutamine---fructose-6-phosphate transaminase (isomerizing): Ppha_0083.
2) D-Glucosamine 6-phosphate => alpha-D-Glucosamine 1-phosphate. Reaction R02060. No gene is listed for this step.
3) alpha-D-Glucosamine 1-phosphate => N-Acetyl-alpha-D-glucosamine 1-phosphate. Reaction R05332. No gene is listed for this step.
4) N-Acetyl-alpha-D-glucosamine 1-phosphate => UDP-N-acetyl-alpha-D-glucosamine. UTP + N-Acetyl-alpha-D-glucosamine 1-phosphate <=> Diphosphate + UDP-N-acetyl-alpha-D-glucosamine (R00416, EC 2.7.7.23). Catalysed by UDP-N-acetylglucosamine pyrophosphorylase: Ppha_0407.
5) UDP-N-acetyl-alpha-D-glucosamine => UDP-N-acetyl-3-(1-carboxyvinyl)-D-glucosamine. Phosphoenolpyruvate + UDP-N-acetyl-alpha-D-glucosamine <=> UDP-N-acetyl-3-(1-carboxyvinyl)-D-glucosamine + Orthophosphate (R00660, EC 2.5.1.7). Catalysed by UDP-N-acetylglucosamine 1-carboxyvinyltransferase: Ppha_0854.
6) UDP-N-acetyl-3-(1-carboxyvinyl)-D-glucosamine => UDP-N-acetylmuramate. UDP-N-acetylmuramate + NAD+ <=> UDP-N-acetyl-3-(1-carboxyvinyl)-D-glucosamine + NADH + H+ (R03191, EC 1.3.1.98). Catalysed by UDP-N-acetylmuramate dehydrogenase: Ppha_1301. Alternatively: UDP-N-acetylmuramate + NADP+ <=> UDP-N-acetyl-3-(1-carboxyvinyl)-D-glucosamine + NADPH + H+ (R03192, EC 1.3.1.98). Catalysed by UDP-N-acetylmuramate dehydrogenase: Ppha_1301.

Reaction sequence 10 (genes listed for only part of it):
1) Sedoheptulose 7-phosphate <=> D-glycero-alpha-D-manno-Heptose 7-phosphate (R09769, EC 5.3.1.28). Catalysed by D-sedoheptulose 7-phosphate isomerase: Ppha_2710.
2) D-glycero-alpha-D-manno-Heptose 7-phosphate => D-glycero-alpha-D-manno-Heptose 1,7-bisphosphate. Reaction R09770. No gene is listed for this step.
3) D-glycero-alpha-D-manno-Heptose 1,7-bisphosphate => D-glycero-alpha-D-manno-Heptose 1-phosphate. D-glycero-alpha-D-manno-Heptose 1,7-bisphosphate + H2O <=> D-glycero-alpha-D-manno-Heptose 1-phosphate + Orthophosphate (R09771, EC 3.1.3.83). Catalysed by D-glycero-D-manno-heptose 1,7-bisphosphate phosphatase: Ppha_0331.
4) D-glycero-alpha-D-manno-Heptose 1-phosphate => GDP-D-glycero-alpha-D-manno-heptose. Reaction R09772. No gene is listed for this step.

Reaction sequence 11 (genes listed for only part of it):
1) UDP-N-acetyl-alpha-D-glucosamine => UDP-N-acetyl-2-amino-2-deoxy-D-glucuronate. UDP-N-acetyl-alpha-D-glucosamine + 2 NAD+ + H2O <=> UDP-N-acetyl-2-amino-2-deoxy-D-glucuronate + 2 NADH + 2 H+ (R00421, EC 1.1.1.136). Catalysed by UDP-N-acetyl-D-glucosamine/UDP-N-acetyl-D-galactosamine dehydrogenase: Ppha_0623.
2) UDP-N-acetyl-2-amino-2-deoxy-D-glucuronate <=> UDP-N-acetyl-D-galactosaminuronic acid. Reaction R08706. No gene is listed for this step.
3) From the substrate of step 1: UDP-N-acetyl-alpha-D-glucosamine <=> UDP-N-acetyl-D-galactosamine. Reaction R00418. No gene is listed for this step.
4) UDP-N-acetyl-D-galactosamine => UDP-N-acetyl-D-galactosaminuronic acid. UDP-N-acetyl-D-galactosamine + 2 NAD+ + H2O <=> UDP-N-acetyl-D-galactosaminuronic acid + 2 NADH + 2 H+ (R06894, EC 1.1.1.-). Catalysed by UDP-N-acetyl-D-glucosamine/UDP-N-acetyl-D-galactosamine dehydrogenase: Ppha_0623.

Further reactions:
  N-Acetyl-D-mannosamine 6-phosphate => N-Acetylneuraminate 9-phosphate. N-Acetylneuraminate 9-phosphate + Orthophosphate <=> N-Acetyl-D-mannosamine 6-phosphate + Phosphoenolpyruvate + H2O (R04435, EC 2.5.1.56). Catalysed by N-acetylneuraminate synthase: Ppha_1574.
  UDP-2-acetamido-2-deoxy-alpha-D-ribo-hex-3-uluronate => UDP-2-acetamido-3-amino-2,3-dideoxy-alpha-D-glucuronate. UDP-2-acetamido-2-deoxy-alpha-D-ribo-hex-3-uluronate + L-Glutamate <=> UDP-2-acetamido-3-amino-2,3-dideoxy-alpha-D-glucuronate + 2-Oxoglutarate (R10141, EC 2.6.1.98). Catalysed by UDP-2-acetamido-2-deoxy-ribo-hexuluronate aminotransferase: Ppha_1093.
  N-Acetylmuramate => N-Acetylmuramic acid alpha-1-phosphate. N-Acetylmuramate + ATP <=> N-Acetylmuramic acid alpha-1-phosphate + ADP (R11024, EC 2.7.1.221). Catalysed by N-acetylmuramate 1-kinase: Ppha_2760.
  dTDP-4-amino-4,6-dideoxy-D-glucose => dTDP-4-acetamido-4,6-dideoxy-D-glucose. Acetyl-CoA + dTDP-4-amino-4,6-dideoxy-D-glucose <=> CoA + dTDP-4-acetamido-4,6-dideoxy-D-glucose (R10174, EC 2.3.1.209). Catalysed by dTDP-4-amino-4,6-dideoxy-D-glucose acyltransferase: Ppha_0578.
  alpha-D-Glucose => alpha-D-Glucose 6-phosphate. ATP + alpha-D-Glucose <=> ADP + alpha-D-Glucose 6-phosphate (R01786, EC 2.7.1.2). Catalysed by glucokinase: Ppha_0335.
  N-Acetyl-D-mannosamine => N-Acetylneuraminate. N-Acetylneuraminate + Orthophosphate <=> N-Acetyl-D-mannosamine + Phosphoenolpyruvate + H2O (R01804, EC 2.5.1.56). Catalysed by N-acetylneuraminate synthase: Ppha_1574.
  2,4-Diacetamido-2,4,6-trideoxy-D-mannopyranose => N,N'-Diacetyllegionaminate. 2,4-Diacetamido-2,4,6-trideoxy-D-mannopyranose + Phosphoenolpyruvate + H2O <=> N,N'-Diacetyllegionaminate + Orthophosphate (R10304, EC 2.5.1.101). Catalysed by N,N'-diacetyllegionaminate synthase: Ppha_0527.
  UDP-glucose <=> UDP-alpha-D-galactose (R00291, EC 5.1.3.2). Catalysed by UDP-glucose 4-epimerase: Ppha_2290, Ppha_2597.
  alpha-D-Glucose 6-phosphate <=> D-Fructose 6-phosphate (R13199, EC 5.3.1.9). Catalysed by glucose-6-phosphate isomerase: Ppha_1515.
  N-Acetyl-D-glucosamine => N-Acetyl-alpha-D-glucosamine 1-phosphate. N-Acetyl-D-glucosamine + ATP <=> N-Acetyl-alpha-D-glucosamine 1-phosphate + ADP (R08968, EC 2.7.1.162, 2.7.1.-). Catalysed by N-acetylmuramate 1-kinase: Ppha_2760.
  D-Fructose => D-Fructose 6-phosphate. ATP + D-Fructose <=> ADP + D-Fructose 6-phosphate (R00760, EC 2.7.1.4). Catalysed by fructokinase: Ppha_2919.

Name of this pathway: Biosynthesis of nucleotide sugars - Pelodictyon phaeoclathratiforme
KEGG pathway pph01250
Class: Pathway map

Modules complete in this genome:
  CMP-KDO biosynthesis, ribulose-5P => CMP-KDO (M00063)
  ADP-LDmanHep biosynthesis, sedoheptulose-7P => ADP-LDmanHep (M00064)
  dTDP-L-Rha biosynthesis, Glc-1P => dTDP-L-Rha (M00793)
  UDP-L-FucNAc biosynthesis, UDP-GlcNAc => UDP-L-FucNAc (M00923)
  GDP-L-Fuc biosynthesis, GDP-Man => GDP-L-Fuc (M01016)
  UDP-GlcA/GalA biosynthesis, UDP-Glc => UDP-GlcA => UDP-GalA (M00999)
  UDP-QuiNAc biosynthesis, UDP-GlcNAc => UDP-QuiNAc (M01009)
  GDP-Man biosynthesis, Fru-6P => GDP-Man (M01000)
